ecModel (SysBioChalmers/EnzymeConstrained_humanModels): Ascorbate and aldarate metabolism
Organism: Homo sapiens
11 reactions and 8 genes.

1. HMR_6396
   dehydroascorbic acid + NADPH -> ascorbate + NADP+  (cytosol)
   Genes: GLRX2 or GLRX

2. (arm) (arm_HMR_8349)
   D-glucurono-6,3-lactone + 2 H2O + NAD+ -> pmet_HMR_8349  (cytosol)
   Genes: ALDH3A2 or ALDH2 or ALDH1B1 or ALDH9A1 or ALDH7A1

3. (No1) (HMR_8349No1)
   7.9365e-05 prot_P51648 [extracellular] + pmet_HMR_8349 [cytosol] -> D-glucarate [cytosol] + 3 H+ [cytosol] + NADH [cytosol]
   Genes: ALDH3A2

4. (No2) (HMR_8349No2)
   7.9365e-05 prot_P05091 [extracellular] + pmet_HMR_8349 [cytosol] -> D-glucarate [cytosol] + 3 H+ [cytosol] + NADH [cytosol]
   Genes: ALDH2

5. (No3) (HMR_8349No3)
   7.9365e-05 prot_P30837 [extracellular] + pmet_HMR_8349 [cytosol] -> D-glucarate [cytosol] + 3 H+ [cytosol] + NADH [cytosol]
   Genes: ALDH1B1

6. (No4) (HMR_8349No4)
   7.9365e-05 prot_P49189 [extracellular] + pmet_HMR_8349 [cytosol] -> D-glucarate [cytosol] + 3 H+ [cytosol] + NADH [cytosol]
   Genes: ALDH9A1

7. (No5) (HMR_8349No5)
   7.9365e-05 prot_P49419 [extracellular] + pmet_HMR_8349 [cytosol] -> D-glucarate [cytosol] + 3 H+ [cytosol] + NADH [cytosol]
   Genes: ALDH7A1

8. HMR_8345
   D-glucurono-6,3-lactone + H2O -> glucuronate + H+  (endoplasmic reticulum)

9. (reversible) (HMR_8345_REV)
   glucuronate + H+ -> D-glucurono-6,3-lactone + H2O  (endoplasmic reticulum)

10. (No1) (HMR_8346No1)
   H2O [endoplasmic reticulum] + L-gulono-1,4-lactone [endoplasmic reticulum] + 7.1459e-08 prot_Q15493 [extracellular] -> H+ [endoplasmic reticulum] + L-gulonate [endoplasmic reticulum]
   Genes: RGN

11. (reversible) (No1) (HMR_8346_REVNo1)
   H+ [endoplasmic reticulum] + L-gulonate [endoplasmic reticulum] + 7.1459e-08 prot_Q15493 [extracellular] -> H2O [endoplasmic reticulum] + L-gulono-1,4-lactone [endoplasmic reticulum]
   Genes: RGN